AGORA2 Escherichia coli BL21DE3: NAD metabolism
Organism: Escherichia coli BL21DE3
19 reactions and 24 genes.

1. L-aspartate oxidase (ASPO1), EC 1.4.3.16
   L-aspartate + H2O + O2 -> Hydrogen peroxide + Ammonium + Oxaloacetate  (cytosol)
   Genes: WP_001094484.1 or B21_RS12840

2. L-aspartate oxidase (ASPO5), EC 1.4.3.16
   L-aspartate + Fumarate -> H+ + Iminoaspartate + Succinate  (cytosol)

3. quinolinate synthase (QULNS), EC 4.1.99.-
   Dihydroxyacetone phosphate + Iminoaspartate -> 2 H2O + phosphate + quinolinate(2-)  (cytosol)
   Genes: 469008.4.3012.peg

4. Nicotinate-Nucleotide Diphosphorylase (Carboxylating) (NNDPR), EC 2.4.2.19
   2 H+ + 5-Phospho-alpha-D-ribose 1-diphosphate + quinolinate(2-) -> CO2 + Nicotinate D-ribonucleotide + Diphosphate  (cytosol)
   Genes: 469008.4.3630.peg

5. Nicotinate-Nucleotide Adenylyltransferase (NNATr), EC 2.7.7.1, 2.7.7.18
   ATP + H+ + Nicotinate D-ribonucleotide -> Deamino-NAD+ + Diphosphate  (cytosol)
   Genes: 469008.4.3119.peg

6. NAD synthase (nh3) (NADS1), EC 6.3.1.5, 6.3.5.1
   ATP + Deamino-NAD+ + Ammonium -> AMP + H+ + NAD+ + Diphosphate  (cytosol)
   Genes: 469008.4.1962.peg

7. NAD Synthase (Glutamine-Hydrolysing) (NADS2), EC 6.3.5.1
   ATP + Deamino-NAD+ + L-glutamine + H2O -> AMP + L-glutamate + H+ + NAD+ + Diphosphate  (cytosol)
   Genes: WP_000970117.1

8. Nicotinate-nucleotide dimethylbenzimidazole phosphoribosyltransferase (NNDMBRT), EC 2.4.2.21
   5,6-Dimethylbenzimidazole + Nicotinate D-ribonucleotide -> N1-(5-Phospho-alpha-D-ribosyl)-5,6-dimethylbenzimidazole + H+ + Nicotinate  (cytosol)
   Genes: B21_RS10025 or WP_001166160.1

9. NAPRTase (NAPRT), EC 2.4.2.11
   H+ + Nicotinate + 5-Phospho-alpha-D-ribose 1-diphosphate -> Nicotinate D-ribonucleotide + Diphosphate  (cytosol)
   Genes: WP_001297200.1 or B21_RS04965

10. Nicotinate D-Ribonucleotide Phosphohydrolase (NT5C), EC 3.1.3.-, 3.1.3.5
   H2O + Nicotinate D-ribonucleotide -> Nicotinate D-ribonucleoside + phosphate  (cytosol)
   Genes: B21_RS02255

11. nucleotide phosphatase (NP1_r), EC 2.4.2.1
   H+ + Nicotinate + alpha-D-Ribose 1-phosphate <-> Nicotinate D-ribonucleoside + phosphate  (cytosol)
   Genes: B21_RS22495 or WP_000224879.1

12. L-aspartate oxidase (ASPO6), EC 1.4.3.16
   L-aspartate + O2 -> Hydrogen peroxide + H+ + Iminoaspartate  (cytosol)
   Genes: 469008.4.1134.peg

13. NAD Kinase (NADK), EC 2.7.1.23
   ATP + NAD+ -> ADP + H+ + NADP+  (cytosol)
   Genes: B21_RS13050

14. NAD kinase (dTTP) (NADK2), EC 2.7.1.23
   dTTP + NAD+ -> dTDP + H+ + NADP+  (cytosol)
   Genes: B21_RS13050

15. nicotinamide-nucleotide adenylyltransferase (NMNAT), EC 2.7.7.1, 2.7.7.18
   ATP + H+ + NMN -> NAD+ + Diphosphate  (cytosol)
   Genes: B21_RS22525 or B21_RS03075

16. NMN phosphatase (NMNPH), EC 3.1.3.2
   ADP + H+ + NMN -> ATP + N-Ribosylnicotinamide  (cytosol)
   Genes: B21_RS22525 or B21_RS00140

17. Purine-Nucleoside Phosphorylase (PNP), EC 2.4.2.-, 2.4.2.1
   phosphate + N-Ribosylnicotinamide <-> H+ + Nicotinamide + alpha-D-Ribose 1-phosphate  (cytosol)
   Genes: B21_RS22495 or WP_000224879.1

18. nicotinamidase (NNAM), EC 3.5.1.19
   H2O + Nicotinamide -> Nicotinate + Ammonium  (cytosol)
   Genes: B21_RS09120

19. NAD(P) transhydrogenase (B-specific) (THD1), EC 1.6.1.1
   NAD+ + NADPH <-> NADH + NADP+  (cytosol)
   Genes: B21_RS20170 or B21_RS08255 or (B21_RS08250 or WP_000014036.1)